KBase model GCF_000017245.1: Glycerophospholipid metabolism
Organism: Actinobacillus succinogenes 130Z
105 reactions and 22 genes.
The model file names no subsystems; reactions are grouped by the subsystem or pathway that their identifiers have in BiGG, VMH, KEGG or MetaCyc, so a group may be only a fragment of its pathway.

1. Lysophospholipase L1 (2-acylglycerophosphoethanolamine, n-C16:1) (periplasm), EC 3.1.1.5
   H2O + 1-Acyl-sn-glycero-3-phosphoethanolamine hexadec-9-enoyl ⇌ H+ + Glycerophosphoethanolamine + hexadecenoate  (cytosol)
   Genes: (ASUC_RS08505 and ASUC_RS08565 and ASUC_RS00635) or (ASUC_RS01440 and ASUC_RS10755)

2. Lysophospholipase L2 (2-acylglycerophosphoethanolamine, n-C12:0), EC 3.1.1.5
   H2O + 2-Acyl-sn-glycero-3-phosphoethanolamine dodecanoyl ⇌ H+ + Glycerophosphoethanolamine + ddca  (cytosol)
   Genes: (ASUC_RS08505 and ASUC_RS08565 and ASUC_RS00635) or (ASUC_RS01440 and ASUC_RS10755)

3. Lysophospholipase L1 (2-acylglycerophosphoethanolamine, n-C18:1) (periplasm), EC 3.1.1.5
   H2O + L-2-Lysophosphatidylethanolamine ⇌ H+ + Glycerophosphoethanolamine + octadecenoate  (cytosol)
   Genes: (ASUC_RS08505 and ASUC_RS08565 and ASUC_RS00635) or (ASUC_RS01440 and ASUC_RS10755)

4. Lysophospholipase L2 (2-acylglycerophosphoethanolamine, n-C16:0), EC 3.1.1.5
   H2O + 2-Acyl-sn-glycero-3-phosphoethanolamine (n-C16:0) ⇌ H+ + Palmitate + Glycerophosphoethanolamine  (cytosol)
   Genes: (ASUC_RS08505 and ASUC_RS08565 and ASUC_RS00635) or (ASUC_RS01440 and ASUC_RS10755)

5. Lysophospholipase L1 (2-acylglycerophosphotidate, n-C16:0) (periplasm), EC 3.1.1.5
   H2O + 1-hexadecanoyl-sn-glycerol 3-phosphate ⇌ 2 H+ + Glycerol-3-phosphate + Palmitate  (cytosol)
   Genes: (ASUC_RS08505 and ASUC_RS08565 and ASUC_RS00635) or (ASUC_RS01440 and ASUC_RS10755)

6. Lysophospholipase L2 (2-acylglycerophosphotidate, n-C12:0), EC 3.1.1.5
   H2O + 2-dodecanoyl-sn-glycerol 3-phosphate ⇌ 2 H+ + Glycerol-3-phosphate + ddca  (cytosol)
   Genes: (ASUC_RS08505 and ASUC_RS08565 and ASUC_RS00635) or (ASUC_RS01440 and ASUC_RS10755)

7. Lysophospholipase L1 (2-acylglycerophosphotidate, n-C12:0) (periplasm), EC 3.1.1.5
   H2O + 1-dodecanoyl-sn-glycerol 3-phosphate ⇌ H+ + Glycerol-3-phosphate + ddca  (cytosol)
   Genes: (ASUC_RS08505 and ASUC_RS08565 and ASUC_RS00635) or (ASUC_RS01440 and ASUC_RS10755)

8. Lysophospholipase L2 (2-acylglycerophosphotidate, n-C18:1), EC 3.1.1.5
   H2O + 2-octadec-11-enoyl-sn-glycerol 3-phosphate ⇌ 2 H+ + Glycerol-3-phosphate + octadecenoate  (cytosol)
   Genes: (ASUC_RS08505 and ASUC_RS08565 and ASUC_RS00635) or (ASUC_RS01440 and ASUC_RS10755)

9. Lysophospholipase L1 (2-acylglycerophosphotidate, n-C18:1) (periplasm), EC 3.1.1.5
   H2O + 1-octadec-11-enoyl-sn-glycerol 3-phosphate ⇌ 2 H+ + Glycerol-3-phosphate + octadecenoate  (cytosol)
   Genes: (ASUC_RS08505 and ASUC_RS08565 and ASUC_RS00635) or (ASUC_RS01440 and ASUC_RS10755)

10. sn-Glycerol-3-phosphate:NADP+ 2-oxidoreductase, EC 1.1.1.94
   NADP + Glycerol-3-phosphate ⇌ NADPH + H+ + Glycerone-phosphate  (cytosol)
   Genes: ASUC_RS02010

11. sn-Glycerol-3-phosphate:NAD+ 2-oxidoreductase, EC 1.1.1.8, 1.1.1.94
   NAD + Glycerol-3-phosphate ⇌ NADH + H+ + Glycerone-phosphate  (cytosol)
   Genes: ASUC_RS02010

12. sn-Glycerol-3-phosphate:(acceptor) 2-oxidoreductase, EC 1.1.5.3, 1.1.99.5
   FAD + H+ + Glycerol-3-phosphate ⇌ Glycerone-phosphate + FADH2  (cytosol)
   Genes: ASUC_RS01075 or ASUC_RS01080

13. glycerol-3-phosphate acyltransferase (C18:0), EC 2.3.1.15
   H+ + Glycerol-3-phosphate + Octadecanoyl-ACP → ACP + 1-octadecanoyl-sn-glycerol 3-phosphate  (cytosol)
   Genes: ASUC_RS09120 or (ASUC_RS10360 and ASUC_RS09750 and ASUC_RS09760)

14. Lysophospholipase L1 (2-acylglycerophosphotidate, n-C18:0) (periplasm), EC 3.1.1.5
   H2O + 1-octadecanoyl-sn-glycerol 3-phosphate ⇌ H+ + Glycerol-3-phosphate + ocdca  (cytosol)
   Genes: (ASUC_RS08505 and ASUC_RS08565 and ASUC_RS00635) or (ASUC_RS01440 and ASUC_RS10755)

15. Phosphatidylglycerol synthase (n-C16:0), EC 2.7.8.5
   Glycerol-3-phosphate + CDP-1,2-dihexadecanoylglycerol ⇌ CMP + Phosphatidylglycerophosphate dihexadecanoyl  (cytosol)
   Genes: ASUC_RS08790

16. phosphatidylglycerol phosphate phosphatase (n-C16:0), EC 3.1.3.27
   H2O + Phosphatidylglycerophosphate dihexadecanoyl → Phosphate + H+ + Phosphatidylglycerol dihexadecanoyl  (cytosol)
   Genes: ASUC_RS07720 or ASUC_RS07815

17. Phosphatidylglycerol synthase (n-C18:1), EC 2.7.8.5
   Glycerol-3-phosphate + CDP-1,2-dioctadec-11-enoylglycerol ⇌ CMP + Phosphatidylglycerophosphate dioctadec-11-enoyl  (cytosol)
   Genes: ASUC_RS08790

18. phosphatidylglycerol phosphate phosphatase (n-C18:1), EC 3.1.3.27
   H2O + Phosphatidylglycerophosphate dioctadec-11-enoyl → Phosphate + H+ + Phosphatidylglycerol dioctadec-11-enoyl  (cytosol)
   Genes: ASUC_RS07720 or ASUC_RS07815

19. Lysophospholipase L2 (2-acylglycerophosphotidate, n-C18:0), EC 3.1.1.5
   H2O + 2-octadecanoyl-sn-glycerol 3-phosphate ⇌ 2 H+ + Glycerol-3-phosphate + ocdca  (cytosol)
   Genes: (ASUC_RS08505 and ASUC_RS08565 and ASUC_RS00635) or (ASUC_RS01440 and ASUC_RS10755)

20. Lysophospholipase L2 (2-acylglycerophosphotidate, n-C16:1), EC 3.1.1.5
   H2O + 2-hexadec-9-enoyl-sn-glycerol 3-phosphate ⇌ 2 H+ + Glycerol-3-phosphate + hexadecenoate  (cytosol)
   Genes: (ASUC_RS08505 and ASUC_RS08565 and ASUC_RS00635) or (ASUC_RS01440 and ASUC_RS10755)

21. glycerol-3-phosphate acyltransferase (C12:0), EC 2.3.1.15
   Glycerol-3-phosphate + Dodecanoyl-ACP → ACP + 1-dodecanoyl-sn-glycerol 3-phosphate  (cytosol)
   Genes: ASUC_RS09120 or (ASUC_RS10360 and ASUC_RS09750 and ASUC_RS09760)

22. 1-tetradecanoyl-sn-glycerol 3-phosphate O-acyltransferase (n-C12:0), EC 2.3.1.51
   H+ + Dodecanoyl-ACP + 1-dodecanoyl-sn-glycerol 3-phosphate → ACP + 1,2-didodecanoyl-sn-glycerol 3-phosphate  (cytosol)
   Genes: ASUC_RS10710

23. CDP-diacylglycerol synthetase (n-C12:0), EC 2.7.7.41
   CTP + 1,2-didodecanoyl-sn-glycerol 3-phosphate ⇌ PPi + H+ + CDP-1,2-didodecanoylglycerol  (cytosol)
   Genes: ASUC_RS10170

24. Phosphatidylserine syntase (n-C12:0), EC 2.7.8.8
   L-Serine + CDP-1,2-didodecanoylglycerol → CMP + 2 H+ + phosphatidylserine didodecanoyl  (cytosol)
   Genes: ASUC_RS10380

25. Phosphatidylserine decarboxylase (n-C12:0), EC 4.1.1.65
   2 H+ + phosphatidylserine didodecanoyl ⇌ CO2 + phosphatidylethanolamine didodecanoyl  (cytosol)
   Genes: ASUC_RS03730

26. Phosphatidylglycerol synthase (n-C12:0), EC 2.7.8.5
   Glycerol-3-phosphate + CDP-1,2-didodecanoylglycerol ⇌ CMP + Phosphatidylglycerophosphate didodecanoyl  (cytosol)
   Genes: ASUC_RS08790

27. phosphatidylglycerol phosphate phosphatase (n-C14:0), EC 3.1.3.27
   H2O + Phosphatidylglycerophosphate didodecanoyl → Phosphate + H+ + Phosphatidylglycerol didodecanoyl  (cytosol)
   Genes: ASUC_RS07720 or ASUC_RS07815

28. diacylglycerol kinase (n-C12:0), EC 2.7.1.107
   ATP + 1,2-Diacyl-sn-glycerol didodecanoyl ⇌ ADP + 1,2-didodecanoyl-sn-glycerol 3-phosphate  (cytosol)
   Genes: ASUC_RS01005

29. Phosphatidylglycerol synthase (n-C18:0), EC 2.7.8.5
   Glycerol-3-phosphate + CDP-1,2-dioctadecanoylglycerol ⇌ CMP + Phosphatidylglycerophosphate dioctadecanoyl  (cytosol)
   Genes: ASUC_RS08790

30. phosphatidylglycerol phosphate phosphatase (n-C18:0), EC 3.1.3.27
   H2O + Phosphatidylglycerophosphate dioctadecanoyl → Phosphate + H+ + Phosphatidylglycerol dioctadecanoyl  (cytosol)
   Genes: ASUC_RS07720 or ASUC_RS07815

31. Lysophospholipase L2 (2-acylglycerophosphotidate, n-C16:0), EC 3.1.1.5
   H2O + 2-hexadecanoyl-sn-glycerol 3-phosphate ⇌ 2 H+ + Glycerol-3-phosphate + Palmitate  (cytosol)
   Genes: (ASUC_RS08505 and ASUC_RS08565 and ASUC_RS00635) or (ASUC_RS01440 and ASUC_RS10755)

32. glycerol-3-phosphate acyltransferase (C14:0), EC 2.3.1.15
   Glycerol-3-phosphate + Myristoyl-ACP → ACP + 1-tetradecanoyl-sn-glycerol 3-phosphate  (cytosol)
   Genes: ASUC_RS09120 or (ASUC_RS10360 and ASUC_RS09750 and ASUC_RS09760)

33. 1-tetradecanoyl-sn-glycerol 3-phosphate O-acyltransferase (n-C14:0), EC 2.3.1.51
   H+ + Myristoyl-ACP + 1-tetradecanoyl-sn-glycerol 3-phosphate → ACP + 1,2-ditetradecanoyl-sn-glycerol 3-phosphate  (cytosol)
   Genes: ASUC_RS10710

34. CDP-diacylglycerol synthetase (n-C14:0), EC 2.7.7.41
   CTP + 1,2-ditetradecanoyl-sn-glycerol 3-phosphate ⇌ PPi + H+ + CDP-1,2-ditetradecanoylglycerol  (cytosol)
   Genes: ASUC_RS10170

35. Phosphatidylserine syntase (n-C14:0), EC 2.7.8.8
   L-Serine + CDP-1,2-ditetradecanoylglycerol → CMP + 2 H+ + phosphatidylserine ditetradecanoyl  (cytosol)
   Genes: ASUC_RS10380

36. Phosphatidylserine decarboxylase (n-C14:0), EC 4.1.1.65
   2 H+ + phosphatidylserine ditetradecanoyl ⇌ CO2 + phosphatidylethanolamine ditetradecanoyl  (cytosol)
   Genes: ASUC_RS03730

37. Phosphatidylglycerol synthase (n-C14:0), EC 2.7.8.5
   Glycerol-3-phosphate + CDP-1,2-ditetradecanoylglycerol ⇌ CMP + Phosphatidylglycerophosphate ditetradecanoyl  (cytosol)
   Genes: ASUC_RS08790

38. phosphatidylglycerol phosphate phosphatase (n-C14:0), EC 3.1.3.27
   H2O + Phosphatidylglycerophosphate ditetradecanoyl → Phosphate + H+ + Phosphatidylglycerol ditetradecanoyl  (cytosol)
   Genes: ASUC_RS07720 or ASUC_RS07815

39. diacylglycerol kinase (n-C14:0), EC 2.7.1.107
   ATP + 1,2-Diacyl-sn-glycerol ditetradecanoyl ⇌ ADP + 1,2-ditetradecanoyl-sn-glycerol 3-phosphate  (cytosol)
   Genes: ASUC_RS01005

40. Lysophospholipase L1 (2-acylglycerophosphotidate, n-C14:0) (periplasm), EC 3.1.1.5
   H2O + 1-tetradecanoyl-sn-glycerol 3-phosphate ⇌ H+ + Glycerol-3-phosphate + Myristic acid  (cytosol)
   Genes: (ASUC_RS08505 and ASUC_RS08565 and ASUC_RS00635) or (ASUC_RS01440 and ASUC_RS10755)

41. glycerol-3-phosphate acyltransferase (C18:1), EC 2.3.1.15
   2 H+ + Glycerol-3-phosphate + Octadecenoyl-ACP → ACP + 1-octadec-11-enoyl-sn-glycerol 3-phosphate  (cytosol)
   Genes: ASUC_RS09120 or (ASUC_RS10360 and ASUC_RS09750 and ASUC_RS09760)

42. 1-octadec-7-enoyl-sn-glycerol 3-phosphate O-acyltransferase (n-C18:1), EC 2.3.1.51
   H+ + Octadecenoyl-ACP + 1-octadec-11-enoyl-sn-glycerol 3-phosphate → ACP + 1,2-dioctadec-11-enoyl-sn-glycerol 3-phosphate  (cytosol)
   Genes: ASUC_RS10710

43. diacylglycerol kinase (n-C18:1), EC 2.7.1.107
   ATP + 1,2-Diacyl-sn-glycerol dioctadec-11-enoyl ⇌ ADP + 1,2-dioctadec-11-enoyl-sn-glycerol 3-phosphate  (cytosol)
   Genes: ASUC_RS01005

44. CDP-diacylglycerol synthetase (n-C18:1), EC 2.7.7.41
   CTP + 1,2-dioctadec-11-enoyl-sn-glycerol 3-phosphate ⇌ PPi + H+ + CDP-1,2-dioctadec-11-enoylglycerol  (cytosol)
   Genes: ASUC_RS10170

45. Phosphatidylserine syntase (n-C18:1), EC 2.7.8.8
   L-Serine + CDP-1,2-dioctadec-11-enoylglycerol → CMP + 2 H+ + phosphatidylserine dioctadec-11-enoyl  (cytosol)
   Genes: ASUC_RS10380

46. Phosphatidylserine decarboxylase (n-C18:1), EC 4.1.1.65
   2 H+ + phosphatidylserine dioctadec-11-enoyl ⇌ CO2 + phosphatidylethanolamine dioctadec-11-enoyl  (cytosol)
   Genes: ASUC_RS03730

47. Phosphatidylglycerol synthase (n-C14:1), EC 2.7.8.5
   Glycerol-3-phosphate + CDP-1,2-ditetradec-7-enoylglycerol ⇌ CMP + Phosphatidylglycerophosphate ditetradec-7-enoyl  (cytosol)
   Genes: ASUC_RS08790

48. phosphatidylglycerol phosphate phosphatase (n-C14:1), EC 3.1.3.27
   H2O + Phosphatidylglycerophosphate ditetradec-7-enoyl → Phosphate + H+ + Phosphatidylglycerol ditetradec-7-enoyl  (cytosol)
   Genes: ASUC_RS07720 or ASUC_RS07815

49. CTP:sn-glycerol-3-phosphate cytidylyltransferase, EC 2.7.7.39
   CTP + Glycerol-3-phosphate ⇌ PPi + CDPglycerol  (cytosol)
   Genes: ASUC_RS04220

50. Lysophospholipase L2 (2-acylglycerophosphotidate, n-C14:0), EC 3.1.1.5
   H2O + 2-tetradecanoyl-sn-glycerol 3-phosphate ⇌ 2 H+ + Glycerol-3-phosphate + Myristic acid  (cytosol)
   Genes: (ASUC_RS08505 and ASUC_RS08565 and ASUC_RS00635) or (ASUC_RS01440 and ASUC_RS10755)

51. glycerol-3-phosphate acyltransferase (C14:1), EC 2.3.1.15
   2 H+ + Glycerol-3-phosphate + Tetradecenoyl-ACP → ACP + 1-tetradec-7-enoyl-sn-glycerol 3-phosphate  (cytosol)
   Genes: ASUC_RS09120 or (ASUC_RS10360 and ASUC_RS09750 and ASUC_RS09760)

52. Lysophospholipase L1 (2-acylglycerophosphotidate, n-C14:1) (periplasm), EC 3.1.1.5
   H2O + 1-tetradec-7-enoyl-sn-glycerol 3-phosphate → 2 H+ + Glycerol-3-phosphate + tetradecenoate  (cytosol)
   Genes: (ASUC_RS08505 and ASUC_RS08565 and ASUC_RS00635) or (ASUC_RS01440 and ASUC_RS10755)

53. glycerol-3-phosphate acyltransferase (C16:1), EC 2.3.1.15
   2 H+ + Glycerol-3-phosphate + Hexadecenoyl-ACP → ACP + 1-hexadec-9-enoyl-sn-glycerol 3-phosphate  (cytosol)
   Genes: ASUC_RS09120 or (ASUC_RS10360 and ASUC_RS09750 and ASUC_RS09760)

54. 1-hexadec-7-enoyl-sn-glycerol 3-phosphate O-acyltransferase (n-C16:1), EC 2.3.1.51
   H+ + Hexadecenoyl-ACP + 1-hexadec-9-enoyl-sn-glycerol 3-phosphate → ACP + 1,2-dihexadec-9-enoyl-sn-glycerol 3-phosphate  (cytosol)
   Genes: ASUC_RS10710

55. CDP-diacylglycerol synthetase (n-C16:1), EC 2.7.7.41
   CTP + 1,2-dihexadec-9-enoyl-sn-glycerol 3-phosphate ⇌ PPi + H+ + CDP-1,2-dihexadec-9-enoylglycerol  (cytosol)
   Genes: ASUC_RS10170

56. Phosphatidylserine syntase (n-C16:1), EC 2.7.8.8
   L-Serine + CDP-1,2-dihexadec-9-enoylglycerol → CMP + 2 H+ + phosphatidylserine dihexadec-9-enoyl  (cytosol)
   Genes: ASUC_RS10380

57. Phosphatidylserine decarboxylase (n-C16:1), EC 4.1.1.65
   2 H+ + phosphatidylserine dihexadec-9-enoyl ⇌ CO2 + phosphatidylethanolamine dihexadec-9enoyl  (cytosol)
   Genes: ASUC_RS03730

58. Phosphatidylglycerol synthase (n-C16:1), EC 2.7.8.5
   Glycerol-3-phosphate + CDP-1,2-dihexadec-9-enoylglycerol ⇌ CMP + Phosphatidylglycerophosphate dihexadec-9-enoyl  (cytosol)
   Genes: ASUC_RS08790

59. phosphatidylglycerol phosphate phosphatase (n-C16:1), EC 3.1.3.27
   H2O + Phosphatidylglycerophosphate dihexadec-9-enoyl → Phosphate + H+ + Phosphatidylglycerol dihexadec-9-enoyl  (cytosol)
   Genes: ASUC_RS07720 or ASUC_RS07815

60. diacylglycerol kinase (n-C16:1), EC 2.7.1.107
   ATP + 1,2-Diacyl-sn-glycerol dihexadec-9-enoyl ⇌ ADP + 1,2-dihexadec-9-enoyl-sn-glycerol 3-phosphate  (cytosol)
   Genes: ASUC_RS01005

61. Lysophospholipase L1 (2-acylglycerophosphotidate, n-C16:1) (periplasm), EC 3.1.1.5
   H2O + 1-hexadec-9-enoyl-sn-glycerol 3-phosphate ⇌ 2 H+ + Glycerol-3-phosphate + hexadecenoate  (cytosol)
   Genes: (ASUC_RS08505 and ASUC_RS08565 and ASUC_RS00635) or (ASUC_RS01440 and ASUC_RS10755)

62. glycerol-3-phosphate acyltransferase (C16:0), EC 2.3.1.15
   2 H+ + Glycerol-3-phosphate + Palmitoyl-ACP → ACP + 1-hexadecanoyl-sn-glycerol 3-phosphate  (cytosol)
   Genes: ASUC_RS09120 or (ASUC_RS10360 and ASUC_RS09750 and ASUC_RS09760)

63. 1-hexadecanoyl-sn-glycerol 3-phosphate O-acyltransferase (n-C16:0), EC 2.3.1.51
   H+ + Palmitoyl-ACP + 1-hexadecanoyl-sn-glycerol 3-phosphate → ACP + 1,2-dihexadecanoyl-sn-glycerol 3-phosphate  (cytosol)
   Genes: ASUC_RS10710

64. diacylglycerol kinase (n-C16:0), EC 2.7.1.107
   ATP + 1,2-Diacyl-sn-glycerol dihexadecanoyl ⇌ ADP + 1,2-dihexadecanoyl-sn-glycerol 3-phosphate  (cytosol)
   Genes: ASUC_RS01005

65. CDP-diacylglycerol synthetase (n-C16:0), EC 2.7.7.41
   CTP + 1,2-dihexadecanoyl-sn-glycerol 3-phosphate ⇌ PPi + H+ + CDP-1,2-dihexadecanoylglycerol  (cytosol)
   Genes: ASUC_RS10170

66. Phosphatidylserine syntase (n-C16:0), EC 2.7.8.8
   L-Serine + CDP-1,2-dihexadecanoylglycerol → CMP + 2 H+ + phosphatidylserine dihexadecanoyl  (cytosol)
   Genes: ASUC_RS10380

67. Phosphatidylserine decarboxylase (n-C16:0), EC 4.1.1.65
   2 H+ + phosphatidylserine dihexadecanoyl ⇌ CO2 + phosphatidylethanolamine dihexadecanoyl  (cytosol)
   Genes: ASUC_RS03730

68. Lysophospholipase L1 (2-acylglycerophosphoglycerol, n-C16:1) (periplasm), EC 3.1.1.5
   H2O + 1-Acyl-sn-glycero-3-phosphoglycerol hexadec-9-enoyl ⇌ H+ + Glycerophosphoglycerol + hexadecenoate  (cytosol)
   Genes: (ASUC_RS08505 and ASUC_RS08565 and ASUC_RS00635) or (ASUC_RS01440 and ASUC_RS10755)

69. Glycerophosphodiester phosphodiesterase (Glycerophosphoglycerol), EC 3.1.4.46
   H2O + Glycerophosphoglycerol → H+ + Glycerol-3-phosphate + Glycerol  (cytosol)
   Genes: ASUC_RS03085

70. Lysophospholipase L2 (2-acylglycerophosphoglycerol, n-C12:0), EC 3.1.1.5
   H2O + 2-Acyl-sn-glycero-3-phosphoglycerol dodecanoyl ⇌ H+ + ddca + Glycerophosphoglycerol  (cytosol)
   Genes: (ASUC_RS08505 and ASUC_RS08565 and ASUC_RS00635) or (ASUC_RS01440 and ASUC_RS10755)

71. Lysophospholipase L1 (2-acylglycerophosphoethanolamine, n-C12:0) (periplasm), EC 3.1.1.5
   H2O + 1-Acyl-sn-glycero-3-phosphoethanolamine dodecanoyl ⇌ H+ + Glycerophosphoethanolamine + ddca  (cytosol)
   Genes: (ASUC_RS08505 and ASUC_RS08565 and ASUC_RS00635) or (ASUC_RS01440 and ASUC_RS10755)

72. Lysophospholipase L2 (2-acylglycerophosphoethanolamine, n-C18:1), EC 3.1.1.5
   H2O + 2-Acyl-sn-glycero-3-phosphoethanolamine octadec-11-enoyl ⇌ H+ + Glycerophosphoethanolamine + octadecenoate  (cytosol)
   Genes: (ASUC_RS08505 and ASUC_RS08565 and ASUC_RS00635) or (ASUC_RS01440 and ASUC_RS10755)

73. Lysophospholipase L2 (2-acylglycerophosphoethanolamine, n-C14:0), EC 3.1.1.5
   H2O + 2-Acyl-sn-glycero-3-phosphoethanolamine tetradecanoyl ⇌ H+ + Glycerophosphoethanolamine + Myristic acid  (cytosol)
   Genes: (ASUC_RS08505 and ASUC_RS08565 and ASUC_RS00635) or (ASUC_RS01440 and ASUC_RS10755)

74. Lysophospholipase L2 (2-acylglycerophosphoethanolamine, n-C18:0), EC 3.1.1.5
   H2O + 2-Acyl-sn-glycero-3-phosphoethanolamine (n-C18:0) ⇌ H+ + Glycerophosphoethanolamine + ocdca  (cytosol)
   Genes: (ASUC_RS08505 and ASUC_RS08565 and ASUC_RS00635) or (ASUC_RS01440 and ASUC_RS10755)

75. Lysophospholipase L1 (2-acylglycerophosphoethanolamine, n-C14:0) (periplasm), EC 3.1.1.5
   H2O + 1-Acyl-sn-glycero-3-phosphoethanolamine tetradecanoyl ⇌ H+ + Glycerophosphoethanolamine + Myristic acid  (cytosol)
   Genes: (ASUC_RS08505 and ASUC_RS08565 and ASUC_RS00635) or (ASUC_RS01440 and ASUC_RS10755)

76. sn-Glycero-3-phosphoethanolamine glycerophosphohydrolase, EC 3.1.4.2, 3.1.4.46
   H2O + Glycerophosphoethanolamine → H+ + Glycerol-3-phosphate + Aminoethanol  (cytosol)
   Genes: ASUC_RS03085

77. Lysophospholipase L1 (2-acylglycerophosphoethanolamine, n-C16:0) (periplasm), EC 3.1.1.5
   H2O + 1-Acyl-sn-glycero-3-phosphoethanolamine hexadecanoyl ⇌ H+ + Palmitate + Glycerophosphoethanolamine  (cytosol)
   Genes: (ASUC_RS08505 and ASUC_RS08565 and ASUC_RS00635) or (ASUC_RS01440 and ASUC_RS10755)

78. Lysophospholipase L1 (2-acylglycerophosphoglycerol, n-C16:0) (periplasm), EC 3.1.1.5
   H2O + 1-Acyl-sn-glycero-3-phosphoglycerol hexadecanoyl ⇌ H+ + Palmitate + Glycerophosphoglycerol  (cytosol)
   Genes: (ASUC_RS08505 and ASUC_RS08565 and ASUC_RS00635) or (ASUC_RS01440 and ASUC_RS10755)

79. Lysophospholipase L2 (2-acylglycerophosphoglycerol, n-C16:0), EC 3.1.1.5
   H2O + 2-Acyl-sn-glycero-3-phosphoglycerol hexadecanoyl ⇌ H+ + Palmitate + Glycerophosphoglycerol  (cytosol)
   Genes: (ASUC_RS08505 and ASUC_RS08565 and ASUC_RS00635) or (ASUC_RS01440 and ASUC_RS10755)

80. Lysophospholipase L1 (2-acylglycerophosphoglycerol, n-C18:0) (periplasm), EC 3.1.1.5
   H2O + 1-Acyl-sn-glycero-3-phosphoglycerol octadecanoyl ⇌ H+ + ocdca + Glycerophosphoglycerol  (cytosol)
   Genes: (ASUC_RS08505 and ASUC_RS08565 and ASUC_RS00635) or (ASUC_RS01440 and ASUC_RS10755)

81. Lysophospholipase L2 (2-acylglycerophosphoglycerol, n-C18:0), EC 3.1.1.5
   H2O + 2-Acyl-sn-glycero-3-phosphoglycerol octadecanoyl ⇌ H+ + ocdca + Glycerophosphoglycerol  (cytosol)
   Genes: (ASUC_RS08505 and ASUC_RS08565 and ASUC_RS00635) or (ASUC_RS01440 and ASUC_RS10755)

82. Lysophospholipase L1 (2-acylglycerophosphoglycerol, n-C14:1) (periplasm), EC 3.1.1.5
   H2O + 1-Acyl-sn-glycero-3-phosphoglycerol tetradec-7-enoyl ⇌ H+ + Glycerophosphoglycerol + tetradecenoate  (cytosol)
   Genes: (ASUC_RS08505 and ASUC_RS08565 and ASUC_RS00635) or (ASUC_RS01440 and ASUC_RS10755)

83. Lysophospholipase L2 (2-acylglycerophosphoglycerol, n-C14:0), EC 3.1.1.5
   H2O + 2-Acyl-sn-glycero-3-phosphoglycerol tetradecanoyl ⇌ H+ + Glycerophosphoglycerol + Myristic acid  (cytosol)
   Genes: (ASUC_RS08505 and ASUC_RS08565 and ASUC_RS00635) or (ASUC_RS01440 and ASUC_RS10755)

84. Lysophospholipase L2 (2-acylglycerophosphoglycerol, n-C18:1), EC 3.1.1.5
   H2O + 2-Acyl-sn-glycero-3-phosphoglycerol octadec-11-enoyl ⇌ H+ + Glycerophosphoglycerol + octadecenoate  (cytosol)
   Genes: (ASUC_RS08505 and ASUC_RS08565 and ASUC_RS00635) or (ASUC_RS01440 and ASUC_RS10755)

85. Lysophospholipase L1 (2-acylglycerophosphoglycerol, n-C12:0) (periplasm), EC 3.1.1.5
   H2O + 1-Acyl-sn-glycero-3-phosphoglycerol dodecanoyl ⇌ H+ + ddca + Glycerophosphoglycerol  (cytosol)
   Genes: (ASUC_RS08505 and ASUC_RS08565 and ASUC_RS00635) or (ASUC_RS01440 and ASUC_RS10755)

86. Lysophospholipase L1 (2-acylglycerophosphoglycerol, n-C14:0) (periplasm), EC 3.1.1.5
   H2O + 1-Acyl-sn-glycero-3-phosphoglycerol tetradecanoyl ⇌ H+ + Glycerophosphoglycerol + Myristic acid  (cytosol)
   Genes: (ASUC_RS08505 and ASUC_RS08565 and ASUC_RS00635) or (ASUC_RS01440 and ASUC_RS10755)

87. Lysophospholipase L1 (2-acylglycerophosphoglycerol, n-C18:1) (periplasm), EC 3.1.1.5
   H2O + 1-Acyl-sn-glycero-3-phosphoglycerol octadec-11-enoyl ⇌ H+ + Glycerophosphoglycerol + octadecenoate  (cytosol)
   Genes: (ASUC_RS08505 and ASUC_RS08565 and ASUC_RS00635) or (ASUC_RS01440 and ASUC_RS10755)

88. Lysophospholipase L2 (2-acylglycerophosphoglycerol, n-C16:1), EC 3.1.1.5
   H2O + 2-Acyl-sn-glycero-3-phosphoglycerol hexadec-9-enoyl ⇌ H+ + Glycerophosphoglycerol + hexadecenoate  (cytosol)
   Genes: (ASUC_RS08505 and ASUC_RS08565 and ASUC_RS00635) or (ASUC_RS01440 and ASUC_RS10755)

89. Lysophospholipase L2 (2-acylglycerophosphoethanolamine, n-C16:1), EC 3.1.1.5
   H2O + 2-Acyl-sn-glycero-3-phosphoethanolamine hexadec-9-enoyl ⇌ H+ + Glycerophosphoethanolamine + hexadecenoate  (cytosol)
   Genes: (ASUC_RS08505 and ASUC_RS08565 and ASUC_RS00635) or (ASUC_RS01440 and ASUC_RS10755)

90. Lysophospholipase L1 (2-acylglycerophosphoethanolamine, n-C14:1) (periplasm), EC 3.1.1.5
   H2O + 1-Acyl-sn-glycero-3-phosphoethanolamine tetradec-7-enoyl ⇌ H+ + Glycerophosphoethanolamine + tetradecenoate  (cytosol)
   Genes: (ASUC_RS08505 and ASUC_RS08565 and ASUC_RS00635) or (ASUC_RS01440 and ASUC_RS10755)

91. 1-tetradec-7-enoyl-sn-glycerol 3-phosphate O-acyltransferase (n-C14:1), EC 2.3.1.51
   H+ + Tetradecenoyl-ACP + 1-tetradec-7-enoyl-sn-glycerol 3-phosphate → ACP + 1,2-ditetradec-7-enoyl-sn-glycerol 3-phosphate  (cytosol)
   Genes: ASUC_RS10710

92. diacylglycerol kinase (n-C14:1), EC 2.7.1.107
   ATP + 1,2-Diacyl-sn-glycerol ditetradec-7-enoyl ⇌ ADP + 1,2-ditetradec-7-enoyl-sn-glycerol 3-phosphate  (cytosol)
   Genes: ASUC_RS01005

93. CDP-diacylglycerol synthetase (n-C14:1), EC 2.7.7.41
   CTP + 1,2-ditetradec-7-enoyl-sn-glycerol 3-phosphate ⇌ PPi + H+ + CDP-1,2-ditetradec-7-enoylglycerol  (cytosol)
   Genes: ASUC_RS10170

94. Phosphatidylserine syntase (n-C14:1), EC 2.7.8.8
   L-Serine + CDP-1,2-ditetradec-7-enoylglycerol → CMP + 2 H+ + phosphatidylserine ditetradec-7-enoyl  (cytosol)
   Genes: ASUC_RS10380

95. Phosphatidylserine decarboxylase (n-C14:1), EC 4.1.1.65
   2 H+ + phosphatidylserine ditetradec-7-enoyl ⇌ CO2 + phosphatidylethanolamine ditetradec-7-enoyl  (cytosol)
   Genes: ASUC_RS03730

96. 1-octadecanoyl-sn-glycerol 3-phosphate O-acyltransferase (n-C18:0), EC 2.3.1.51
   2 H+ + Octadecanoyl-ACP + 1-octadecanoyl-sn-glycerol 3-phosphate → ACP + 1,2-dioctadecanoyl-sn-glycerol 3-phosphate  (cytosol)
   Genes: ASUC_RS10710

97. CDP-diacylglycerol synthetase (n-C18:0), EC 2.7.7.41
   CTP + 1,2-dioctadecanoyl-sn-glycerol 3-phosphate ⇌ PPi + H+ + CDP-1,2-dioctadecanoylglycerol  (cytosol)
   Genes: ASUC_RS10170

98. Phosphatidylserine syntase (n-C18:0), EC 2.7.8.8
   L-Serine + CDP-1,2-dioctadecanoylglycerol → CMP + 2 H+ + phosphatidylserine dioctadecanoyl  (cytosol)
   Genes: ASUC_RS10380

99. Phosphatidylserine decarboxylase (n-C18:0), EC 4.1.1.65
   2 H+ + phosphatidylserine dioctadecanoyl ⇌ CO2 + phosphatidylethanolamine dioctadecanoyl  (cytosol)
   Genes: ASUC_RS03730

100. diacylglycerol kinase (n-C18:0), EC 2.7.1.107
   ATP + 1,2-Diacyl-sn-glycerol dioctadecanoyl ⇌ ADP + 1,2-dioctadecanoyl-sn-glycerol 3-phosphate  (cytosol)
   Genes: ASUC_RS01005

101. sn-Glycero-3-phosphocholine glycerophosphohydrolase, EC 3.1.4.2, 3.1.4.46
   H2O + Glycerophosphocholine → H+ + Glycerol-3-phosphate + Choline  (cytosol)
   Genes: ASUC_RS03085

102. Lysophospholipase L2 (2-acylglycerophosphoglycerol, n-C14:1), EC 3.1.1.5
   H2O + 2-Acyl-sn-glycero-3-phosphoglycerol tetradec-7-enoyl → H+ + Glycerophosphoglycerol + tetradecenoate  (cytosol)
   Genes: (ASUC_RS08505 and ASUC_RS08565 and ASUC_RS00635) or (ASUC_RS01440 and ASUC_RS10755)

103. Lysophospholipase L2 (2-acylglycerophosphoethanolamine, n-C14:1), EC 3.1.1.5
   H2O + 2-Acyl-sn-glycero-3-phosphoethanolamine tetradec-7-enoyl → H+ + Glycerophosphoethanolamine + tetradecenoate  (cytosol)
   Genes: (ASUC_RS08505 and ASUC_RS08565 and ASUC_RS00635) or (ASUC_RS01440 and ASUC_RS10755)

104. Lysophospholipase L1 (2-acylglycerophosphoethanolamine, n-C18:0) (periplasm), EC 3.1.1.5
   H2O + H+ + L-2-Lysophosphatidylethanolamine → Glycerophosphoethanolamine + ocdca  (cytosol)
   Genes: (ASUC_RS08505 and ASUC_RS08565 and ASUC_RS00635) or (ASUC_RS01440 and ASUC_RS10755)

105. Lysophospholipase L2 (2-acylglycerophosphotidate, n-C14:1), EC 3.1.1.5
   H2O + 2-tetradec-7-enoyl-sn-glycerol 3-phosphate → 2 H+ + Glycerol-3-phosphate + tetradecenoate  (cytosol)
   Genes: (ASUC_RS08505 and ASUC_RS08565 and ASUC_RS00635) or (ASUC_RS01440 and ASUC_RS10755)